One subsystem of AGORA2 Streptococcus pneumoniae 2070109, a genome-scale metabolic model of Streptococcus pneumoniae 2070109, version 2.01: 92 reactions and 3 genes.

reaction | equation | compartment | EC | gene rule | PMID
10-methyl-undecanoyl-ACPmalonyl-[acyl-carrier-protein] C-acyltransferase (decarboxylating) | 10-methyl-undecanoyl-ACP + proton + Malonyl-[acyl-carrier protein] -> 12-methyl-3-oxo-tridecanoyl-ACP + acyl carrier protein + Carbon dioxide | cytosol | 2.3.1.41 | AMCSP04_RS04960 and AMCSP04_RS04935 | -
12-methyl-3-oxo-tridecanoyl-ACPNADP+ oxidoreductase | 12-methyl-3-oxo-tridecanoyl-ACP + proton + Nicotinamide adenine dinucleotide phosphate - reduced <-> 12-methyl-3-hydroxy-tridecanoyl-ACP + Nicotinamide adenine dinucleotide phosphate | cytosol | 1.1.1.100 | AMCSP04_RS04955 | -
12-methyl-tridecanoyl-ACPmalonyl-[acyl-carrier-protein] C-acyltransferase (decarboxylating) | 12-methyl-tridecanoyl-ACP + proton + Malonyl-[acyl-carrier protein] -> 14-methyl-3-oxo-pentadecanoyl-ACP + acyl carrier protein + Carbon dioxide | cytosol | 2.3.1.41 | AMCSP04_RS04935 and AMCSP04_RS04960 | -
14-methyl-3-oxo-pentadecanoyl-ACPNADP+ oxidoreductase | 14-methyl-3-oxo-pentadecanoyl-ACP + proton + Nicotinamide adenine dinucleotide phosphate - reduced <-> 14-methyl-3-hydroxy-pentadecanoyl-ACP + Nicotinamide adenine dinucleotide phosphate | cytosol | 1.1.1.100 | AMCSP04_RS04955 | -
2-methylpropionyl-ACPmalonyl-[acyl-carrier-protein] C-acyltransferase (decarboxylating) | 2-methylpropionyl-ACP,isobutyryl-ACP + proton + Malonyl-[acyl-carrier protein] -> 4-methyl-3-oxo-pentanoyl-ACP + acyl carrier protein + Carbon dioxide | cytosol | 2.3.1.41 | AMCSP04_RS04960 and AMCSP04_RS04935 | -
4-methyl-3-oxo-pentanoyl-ACPNADP+ oxidoreductase | 4-methyl-3-oxo-pentanoyl-ACP + proton + Nicotinamide adenine dinucleotide phosphate - reduced <-> 4-methyl-3-hydroxy-pentanoyl-ACP + Nicotinamide adenine dinucleotide phosphate | cytosol | 1.1.1.100 | AMCSP04_RS04955 | -
3-methylbutanoyl-ACPmalonyl-[acyl-carrier-protein] C-acyltransferase (decarboxylating) | 3-methylbutanoyl-ACP,isovaleryl-ACP + proton + Malonyl-[acyl-carrier protein] -> 5-methyl-3-oxo-hexanoyl-ACP + acyl carrier protein + Carbon dioxide | cytosol | 2.3.1.41 | AMCSP04_RS04960 and AMCSP04_RS04935 | -
5-methyl-3-oxo-hexanoyl-ACPNADP+ oxidoreductase | 5-methyl-3-oxo-hexanoyl-ACP + proton + Nicotinamide adenine dinucleotide phosphate - reduced <-> 5-methyl-3-hydroxy-hexanoyl-ACP + Nicotinamide adenine dinucleotide phosphate | cytosol | 1.1.1.100 | AMCSP04_RS04955 | -
5-methyl-3-hydroxy-hexanoyl-ACP hydro-lyase | 5-methyl-3-hydroxy-hexanoyl-ACP -> 5-methyl-trans-hex-2-enoyl-ACP + Water | cytosol | 4.2.1.59 | - | -
5mthex2eACP[c][e]:nad[c]P+ oxidoreductase (A-specific) | 5-methyl-trans-hex-2-enoyl-ACP + proton + Nicotinamide adenine dinucleotide phosphate - reduced -> 5-methyl-hexanoyl-ACP + Nicotinamide adenine dinucleotide phosphate | cytosol | 1.3.1.10 | - | -
5-methyl-hexanoyl-ACPmalonyl-[acyl-carrier-protein] C-acyltransferase (decarboxylating) | 5-methyl-hexanoyl-ACP + proton + Malonyl-[acyl-carrier protein] -> 7-methyl-3-oxo-octanoyl-ACP + acyl carrier protein + Carbon dioxide | cytosol | 2.3.1.41 | AMCSP04_RS04960 and AMCSP04_RS04935 | -
7-methyl-3-oxo-octanoyl-ACPNADP+ oxidoreductase | 7-methyl-3-oxo-octanoyl-ACP + proton + Nicotinamide adenine dinucleotide phosphate - reduced <-> 7-methyl-3-hydroxy-octanoyl-ACP + Nicotinamide adenine dinucleotide phosphate | cytosol | 1.1.1.100 | AMCSP04_RS04955 | -
7-methyl-3-hydroxy-octanoyl-ACP hydro-lyase | 7-methyl-3-hydroxy-octanoyl-ACP -> 7-methyl-trans-oct-2-enoyl-ACP + Water | cytosol | 4.2.1.59 | - | -
7mtoct2eACP[c][e]:nad[c]P+ oxidoreductase (A-specific) | 7-methyl-trans-oct-2-enoyl-ACP + proton + Nicotinamide adenine dinucleotide phosphate - reduced -> 7-methyl-octanoyl-ACP + Nicotinamide adenine dinucleotide phosphate | cytosol | 1.3.1.10 | - | -
7-methyl-octanoyl-ACPmalonyl-[acyl-carrier-protein] C-acyltransferase (decarboxylating) | 7-methyl-octanoyl-ACP + proton + Malonyl-[acyl-carrier protein] -> 9-methyl-3-oxo-decanoyl-ACP + acyl carrier protein + Carbon dioxide | cytosol | 2.3.1.41 | AMCSP04_RS04935 and AMCSP04_RS04960 | -
9-methyl-3-oxo-decanoyl-ACPNADP+ oxidoreductase | 9-methyl-3-oxo-decanoyl-ACP + proton + Nicotinamide adenine dinucleotide phosphate - reduced <-> 9-methyl-3-hydroxy-decanoyl-ACP + Nicotinamide adenine dinucleotide phosphate | cytosol | 1.1.1.100 | AMCSP04_RS04955 | -
9-methyl-3-hydroxy-decanoyl-ACP hydro-lyase | 9-methyl-3-hydroxy-decanoyl-ACP -> 9-methyl-trans-dec-2-enoyl-ACP + Water | cytosol | 4.2.1.59 | - | -
9-methyl-trans-dec-2-enoyl-ACPNAD+ oxidoreductase (A-specific) | 9-methyl-trans-dec-2-enoyl-ACP + proton + Nicotinamide adenine dinucleotide - reduced -> 9-methyl-decanoyl-ACP + Nicotinamide adenine dinucleotide | cytosol | 1.3.1.9 | - | -
9-methyl-decanoyl-ACPmalonyl-[acyl-carrier-protein] C-acyltransferase (decarboxylating) | 9-methyl-decanoyl-ACP + proton + Malonyl-[acyl-carrier protein] -> 11-methyl-3-oxo-dodecanoyl-ACP + acyl carrier protein + Carbon dioxide | cytosol | 2.3.1.41 | AMCSP04_RS04960 and AMCSP04_RS04935 | -
11-methyl-3-oxo-dodecanoyl-ACPNADP+ oxidoreductase | 11-methyl-3-oxo-dodecanoyl-ACP + proton + Nicotinamide adenine dinucleotide phosphate - reduced <-> 11-methyl-3-hydroxy-dodecanoyl-ACP + Nicotinamide adenine dinucleotide phosphate | cytosol | 1.1.1.100 | AMCSP04_RS04955 | -
11-methyl-3-hydroxy-dodecanoyl-ACP hydro-lyase | 11-methyl-3-hydroxy-dodecanoyl-ACP -> 11-methyl-trans-dodec-2-enoyl-ACP + Water | cytosol | 4.2.1.59 | - | -
11-methyl-trans-dodec-2-enoyl-ACPNAD+ oxidoreductase (A-specific) | 11-methyl-trans-dodec-2-enoyl-ACP + proton + Nicotinamide adenine dinucleotide - reduced -> 11-methyl-dodecanoyl-ACP + Nicotinamide adenine dinucleotide | cytosol | 1.3.1.9 | - | -
11-methyl-dodecanoyl-ACPmalonyl-[acyl-carrier-protein] C-acyltransferase (decarboxylating) | 11-methyl-dodecanoyl-ACP + proton + Malonyl-[acyl-carrier protein] -> 13-methyl-3-oxo-tetra-decanoyl-ACP + acyl carrier protein + Carbon dioxide | cytosol | 2.3.1.41 | AMCSP04_RS04960 and AMCSP04_RS04935 | -
13-methyl-3-oxo-tetra-decanoyl-ACPNADP+ oxidoreductase | 13-methyl-3-oxo-tetra-decanoyl-ACP + proton + Nicotinamide adenine dinucleotide phosphate - reduced <-> 13-methyl-3-hydroxy-tetra-decanoyl-ACP + Nicotinamide adenine dinucleotide phosphate | cytosol | 1.1.1.100 | AMCSP04_RS04955 | -
13-methyl-3-hydroxy-tetra-decanoyl-ACP hydro-lyase | 13-methyl-3-hydroxy-tetra-decanoyl-ACP -> 13-methyl-trans-tetra-dec-2-enoyl-ACP + Water | cytosol | 4.2.1.59 | - | -
13-methyl-trans-tetra-dec-2-enoyl-ACPNAD+ oxidoreductase (A-specific) | 13-methyl-trans-tetra-dec-2-enoyl-ACP + proton + Nicotinamide adenine dinucleotide - reduced -> 13-methyl-tetra-decanoyl-ACP + Nicotinamide adenine dinucleotide | cytosol | 1.3.1.9 | - | -
13-methyl-tetra-decanoyl-ACPmalonyl-[acyl-carrier-protein] C-acyltransferase (decarboxylating) | 13-methyl-tetra-decanoyl-ACP + proton + Malonyl-[acyl-carrier protein] -> 15-methyl-3-oxo-hexa-decanoyl-ACP + acyl carrier protein + Carbon dioxide | cytosol | 2.3.1.41 | AMCSP04_RS04960 and AMCSP04_RS04935 | -
15-methyl-3-oxo-hexa-decanoyl-ACPNADP+ oxidoreductase | 15-methyl-3-oxo-hexa-decanoyl-ACP + proton + Nicotinamide adenine dinucleotide phosphate - reduced <-> 15-methyl-3-hydroxy-hexa-decanoyl-ACP + Nicotinamide adenine dinucleotide phosphate | cytosol | 1.1.1.100 | AMCSP04_RS04955 | -
15-methyl-3-hydroxy-hexa-decanoyl-ACP hydro-lyase | 15-methyl-3-hydroxy-hexa-decanoyl-ACP -> 15-methyl-trans-hexa-dec-2-enoyl-ACP + Water | cytosol | 4.2.1.59 | - | -
15mtpalm2eACP[c][e]:nad[c]P+ oxidoreductase (A-specific) | 15-methyl-trans-hexa-dec-2-enoyl-ACP + proton + Nicotinamide adenine dinucleotide phosphate - reduced -> 15-methyl-hexa-decanoyl-ACP + Nicotinamide adenine dinucleotide phosphate | cytosol | 1.3.1.10 | - | -
4-methyl-3-oxo-hexanoyl-ACPmalonyl-[acyl-carrier-protein] C-acyltransferase (decarboxylating) | 2-methylbutanoyl-ACP,2-methylbutyryl-ACP + proton + Malonyl-[acyl-carrier protein] -> 4-methyl-3-oxo-hexanoyl-ACP + acyl carrier protein + Carbon dioxide | cytosol | 2.3.1.41 | AMCSP04_RS04960 and AMCSP04_RS04935 | -
4-methyl-3-oxo-hexanoyl-ACPNADP+ oxidoreductase | 4-methyl-3-oxo-hexanoyl-ACP + proton + Nicotinamide adenine dinucleotide phosphate - reduced <-> 4-methyl-3-hydroxy-hexanoyl-ACP + Nicotinamide adenine dinucleotide phosphate | cytosol | 1.1.1.100 | AMCSP04_RS04955 | -
4-methyl-3-hydroxy-hexanoyl-ACP hydro-lyase | 4-methyl-3-hydroxy-hexanoyl-ACP -> 4-methyl-trans-hex-2-enoyl-ACP + Water | cytosol | 4.2.1.59 | - | -
4mthex2eACP[c][e]:nad[c]P+ oxidoreductase (A-specific) | 4-methyl-trans-hex-2-enoyl-ACP + proton + Nicotinamide adenine dinucleotide phosphate - reduced -> 4-methyl-hexanoyl-ACP + Nicotinamide adenine dinucleotide phosphate | cytosol | 1.3.1.10 | - | -
4-methyl-hexanoyl-ACPmalonyl-[acyl-carrier-protein] C-acyltransferase (decarboxylating) | 4-methyl-hexanoyl-ACP + proton + Malonyl-[acyl-carrier protein] -> 6-methyl-3-oxo-octanoyl-ACP + acyl carrier protein + Carbon dioxide | cytosol | 2.3.1.41 | AMCSP04_RS04960 and AMCSP04_RS04935 | -
6-methyl-3-oxo-octanoyl-ACPNADP+ oxidoreductase | 6-methyl-3-oxo-octanoyl-ACP + proton + Nicotinamide adenine dinucleotide phosphate - reduced <-> 6-methyl-3-hydroxy-octanoyl-ACP + Nicotinamide adenine dinucleotide phosphate | cytosol | 1.1.1.100 | AMCSP04_RS04955 | -
6-methyl-3-hydroxy-octanoyl-ACP hydro-lyase | 6-methyl-3-hydroxy-octanoyl-ACP -> 6-methyl-trans-oct-2-enoyl-ACP + Water | cytosol | 4.2.1.59 | - | -
6-methyl-trans-oct-2-enoyl-ACPNAD+ oxidoreductase (A-specific) | 6-methyl-trans-oct-2-enoyl-ACP + proton + Nicotinamide adenine dinucleotide - reduced -> 6-methyl-octanoyl-ACP + Nicotinamide adenine dinucleotide | cytosol | 1.3.1.9 | - | -
6-methyl-octanoyl-ACPmalonyl-[acyl-carrier-protein] C-acyltransferase (decarboxylating) | 6-methyl-octanoyl-ACP + proton + Malonyl-[acyl-carrier protein] -> 8-methyl-3-oxo-decanoyl-ACP + acyl carrier protein + Carbon dioxide | cytosol | 2.3.1.41 | AMCSP04_RS04960 and AMCSP04_RS04935 | -
8-methyl-3-oxo-decanoyl-ACPNADP+ oxidoreductase | 8-methyl-3-oxo-decanoyl-ACP + proton + Nicotinamide adenine dinucleotide phosphate - reduced <-> 8-methyl-3-hydroxy-decanoyl-ACP + Nicotinamide adenine dinucleotide phosphate | cytosol | 1.1.1.100 | AMCSP04_RS04955 | -
8-methyl-3-hydroxy-decanoyl-ACP hydro-lyase | 8-methyl-3-hydroxy-decanoyl-ACP -> 8-methyl-trans-dec-2-enoyl-ACP + Water | cytosol | 4.2.1.59 | - | -
8-methyl-trans-dec-2-enoyl-ACPNAD+ oxidoreductase (A-specific) | 8-methyl-trans-dec-2-enoyl-ACP + proton + Nicotinamide adenine dinucleotide - reduced -> 8-methyl-decanoyl-ACP + Nicotinamide adenine dinucleotide | cytosol | 1.3.1.9 | - | -
8-methyl-decanoyl-ACPmalonyl-[acyl-carrier-protein] C-acyltransferase (decarboxylating) | 8-methyl-decanoyl-ACP + proton + Malonyl-[acyl-carrier protein] -> 10-methyl-3-oxo-dodecanoyl-ACP + acyl carrier protein + Carbon dioxide | cytosol | 2.3.1.41 | AMCSP04_RS04960 and AMCSP04_RS04935 | -
10-methyl-3-oxo-dodecanoyl-ACPNADP+ oxidoreductase | 10-methyl-3-oxo-dodecanoyl-ACP + proton + Nicotinamide adenine dinucleotide phosphate - reduced <-> 10-methyl-3-hydroxy-dodecanoyl-ACP + Nicotinamide adenine dinucleotide phosphate | cytosol | 1.1.1.100 | AMCSP04_RS04955 | -
10-methyl-3-hydroxy-dodecanoyl-ACP hydro-lyase | 10-methyl-3-hydroxy-dodecanoyl-ACP -> 10-methyl-trans-dodec-2-enoyl-ACP + Water | cytosol | 4.2.1.59 | - | -
10mtddec2eACP[c][e]:nad[c]P+ oxidoreductase (A-specific) | 10-methyl-trans-dodec-2-enoyl-ACP + proton + Nicotinamide adenine dinucleotide phosphate - reduced -> 10-methyl-dodecanoyl-ACP + Nicotinamide adenine dinucleotide phosphate | cytosol | 1.3.1.10 | - | -
10-methyl-dodecanoyl-ACPmalonyl-[acyl-carrier-protein] C-acyltransferase (decarboxylating) | 10-methyl-dodecanoyl-ACP + proton + Malonyl-[acyl-carrier protein] -> 12-methyl-3-oxo-tetra-decanoyl-ACP + acyl carrier protein + Carbon dioxide | cytosol | 2.3.1.41 | AMCSP04_RS04960 and AMCSP04_RS04935 | -
12-methyl-3-oxo-tetra-decanoyl-ACPNADP+ oxidoreductase | 12-methyl-3-oxo-tetra-decanoyl-ACP + proton + Nicotinamide adenine dinucleotide phosphate - reduced <-> 12-methyl-3-hydroxy-tetra-decanoyl-ACP + Nicotinamide adenine dinucleotide phosphate | cytosol | 1.1.1.100 | AMCSP04_RS04955 | -
12-methyl-3-hydroxy-tetra-decanoyl-ACP hydro-lyase | 12-methyl-3-hydroxy-tetra-decanoyl-ACP -> 12-methyl-trans-tetra-dec-2-enoyl-ACP + Water | cytosol | 4.2.1.59 | - | -
12-methyl-trans-tetra-dec-2-enoyl-ACPNAD+ oxidoreductase (A-specific) | 12-methyl-trans-tetra-dec-2-enoyl-ACP + proton + Nicotinamide adenine dinucleotide - reduced -> 12-methyl-tetra-decanoyl-ACP + Nicotinamide adenine dinucleotide | cytosol | 1.3.1.9 | - | -
12-methyl-tetra-decanoyl-ACPmalonyl-[acyl-carrier-protein] C-acyltransferase (decarboxylating) | 12-methyl-tetra-decanoyl-ACP + proton + Malonyl-[acyl-carrier protein] -> 14-methyl-3-oxo-hexa-decanoyl-ACP + acyl carrier protein + Carbon dioxide | cytosol | 2.3.1.41 | AMCSP04_RS04935 and AMCSP04_RS04960 | -
14-methyl-3-oxo-hexa-decanoyl-ACPNADP+ oxidoreductase | 14-methyl-3-oxo-hexa-decanoyl-ACP + proton + Nicotinamide adenine dinucleotide phosphate - reduced <-> 14-methyl-3-hydroxy-hexa-decanoyl-ACP + Nicotinamide adenine dinucleotide phosphate | cytosol | 1.1.1.100 | AMCSP04_RS04955 | -
14-methyl-3-hydroxy-hexa-decanoyl-ACP hydro-lyase | 14-methyl-3-hydroxy-hexa-decanoyl-ACP -> 14-methyl-trans-hexa-dec-2-enoyl-ACP + Water | cytosol | 4.2.1.59 | - | -
14mtpalm2eACP[c][e]:nad[c]P+ oxidoreductase (A-specific) | 14-methyl-trans-hexa-dec-2-enoyl-ACP + proton + Nicotinamide adenine dinucleotide phosphate - reduced -> 14-methyl-hexa-decanoyl-ACP + Nicotinamide adenine dinucleotide phosphate | cytosol | 1.3.1.10 | - | -
4-methyl-pentanoyl-ACPmalonyl-[acyl-carrier-protein] C-acyltransferase (decarboxylating) | 4-methyl-pentanoyl-ACP + proton + Malonyl-[acyl-carrier protein] -> 6-methyl-3-oxo-heptanoyl-ACP + acyl carrier protein + Carbon dioxide | cytosol | 2.3.1.41 | AMCSP04_RS04960 and AMCSP04_RS04935 | -
6-methyl-3-oxo-heptanoyl-ACPNADP+ oxidoreductase | 6-methyl-3-oxo-heptanoyl-ACP + proton + Nicotinamide adenine dinucleotide phosphate - reduced <-> 6-methyl-3-hydroxy-heptanoyl-ACP + Nicotinamide adenine dinucleotide phosphate | cytosol | 1.1.1.100 | AMCSP04_RS04955 | -
6-methyl-heptanoyl-ACPmalonyl-[acyl-carrier-protein] C-acyltransferase (decarboxylating) | 6-methyl-heptanoyl-ACP + proton + Malonyl-[acyl-carrier protein] -> 8-methyl-3-oxo-nonanoyl-ACP + acyl carrier protein + Carbon dioxide | cytosol | 2.3.1.41 | AMCSP04_RS04935 and AMCSP04_RS04960 | -
8-methyl-3-oxo-nonanoyl-ACPNADP+ oxidoreductase | 8-methyl-3-oxo-nonanoyl-ACP + proton + Nicotinamide adenine dinucleotide phosphate - reduced <-> 8-methyl-3-hydroxy-nonanoyl-ACP + Nicotinamide adenine dinucleotide phosphate | cytosol | 1.1.1.100 | AMCSP04_RS04955 | -
8-methyl-nonanoyl-ACPmalonyl-[acyl-carrier-protein] C-acyltransferase (decarboxylating) | 8-methyl-nonanoyl-ACP + proton + Malonyl-[acyl-carrier protein] -> 10-methyl-3-oxo-undecanoyl-ACP + acyl carrier protein + Carbon dioxide | cytosol | 2.3.1.41 | AMCSP04_RS04935 and AMCSP04_RS04960 | -
10-methyl-3-oxo-undecanoyl-ACPNADP+ oxidoreductase | 10-methyl-3-oxo-undecanoyl-ACP + proton + Nicotinamide adenine dinucleotide phosphate - reduced <-> 10-methyl-3-hydroxy-undecanoyl-ACP + Nicotinamide adenine dinucleotide phosphate | cytosol | 1.1.1.100 | AMCSP04_RS04955 | -
beta-ketoacyl-ACP synthase | Acetyl-ACP + proton + Malonyl-[acyl-carrier protein] -> acyl carrier protein + Acetoacetyl-ACP + Carbon dioxide | cytosol | 2.3.1.41 | AMCSP04_RS04960 and AMCSP04_RS04935 | -
3-oxoacyl-[acyl-carrier-protein] reductase (n-C4:0) | Acetoacetyl-ACP + proton + Nicotinamide adenine dinucleotide phosphate - reduced <-> (3R)-3-Hydroxyacyl-[acyl-carrier protein] + Nicotinamide adenine dinucleotide phosphate | cytosol | 1.1.1.100 | AMCSP04_RS04955 | -
3-hydroxyacyl-[acyl-carrier-protein] dehydratase (n-C4:0) | (3R)-3-Hydroxyacyl-[acyl-carrier protein] -> But-2-enoyl-[acyl-carrier protein] + Water | cytosol | 4.2.1.59 | - | -
enoyl-[acyl-carrier-protein] reductase (NADH) (n-C4:0) | But-2-enoyl-[acyl-carrier protein] + proton + Nicotinamide adenine dinucleotide - reduced -> Butyryl-ACP (n-C4:0ACP) + Nicotinamide adenine dinucleotide | cytosol | 1.3.1.9 | - | -
3-oxoacyl-[acyl-carrier-protein] synthase (n-C6:0) | Butyryl-ACP (n-C4:0ACP) + proton + Malonyl-[acyl-carrier protein] -> 3-Oxohexanoyl-[acyl-carrier protein] + acyl carrier protein + Carbon dioxide | cytosol | 2.3.1.41 | AMCSP04_RS04960 and AMCSP04_RS04935 | -
3-oxoacyl-[acyl-carrier-protein] reductase (n-C6:0) | 3-Oxohexanoyl-[acyl-carrier protein] + proton + Nicotinamide adenine dinucleotide phosphate - reduced <-> (R)-3-Hydroxyhexanoyl-[acyl-carrier protein] + Nicotinamide adenine dinucleotide phosphate | cytosol | 1.1.1.100 | AMCSP04_RS04955 | -
3-hydroxyacyl-[acyl-carrier-protein] dehydratase (n-C6:0) | (R)-3-Hydroxyhexanoyl-[acyl-carrier protein] -> Water + trans-Hex-2-enoyl-[acyl-carrier protein] | cytosol | 4.2.1.59 | - | -
enoyl-[acyl-carrier-protein] reductase (NADH) (n-C6:0) | proton + Nicotinamide adenine dinucleotide - reduced + trans-Hex-2-enoyl-[acyl-carrier protein] -> Hexanoyl-ACP (n-C6:0ACP) + Nicotinamide adenine dinucleotide | cytosol | 1.3.1.9 | - | -
3-oxoacyl-[acyl-carrier-protein] synthase (n-C8:0) | proton + Hexanoyl-ACP (n-C6:0ACP) + Malonyl-[acyl-carrier protein] -> 3-Oxooctanoyl-[acyl-carrier protein] + acyl carrier protein + Carbon dioxide | cytosol | 2.3.1.41 | AMCSP04_RS04935 and AMCSP04_RS04960 | -
3-oxoacyl-[acyl-carrier-protein] reductase (n-C8:0) | 3-Oxooctanoyl-[acyl-carrier protein] + proton + Nicotinamide adenine dinucleotide phosphate - reduced <-> (R)-3-Hydroxyoctanoyl-[acyl-carrier protein] + Nicotinamide adenine dinucleotide phosphate | cytosol | 1.1.1.100 | AMCSP04_RS04955 | -
3-hydroxyacyl-[acyl-carrier-protein] dehydratase (n-C8:0) | (R)-3-Hydroxyoctanoyl-[acyl-carrier protein] -> Water + trans-Oct-2-enoyl-[acyl-carrier protein] | cytosol | 4.2.1.59 | - | -
enoyl-[acyl-carrier-protein] reductase (NADH) (n-C8:0) | proton + Nicotinamide adenine dinucleotide - reduced + trans-Oct-2-enoyl-[acyl-carrier protein] -> Nicotinamide adenine dinucleotide + Octanoyl-ACP (n-C8:0ACP) | cytosol | 1.3.1.9 | - | -
3-oxoacyl-[acyl-carrier-protein] synthase (n-C10:0) | proton + Malonyl-[acyl-carrier protein] + Octanoyl-ACP (n-C8:0ACP) -> 3-Oxodecanoyl-[acyl-carrier protein] + acyl carrier protein + Carbon dioxide | cytosol | 2.3.1.41 | AMCSP04_RS04935 and AMCSP04_RS04960 | -
3-oxoacyl-[acyl-carrier-protein] reductase (n-C10:0) | 3-Oxodecanoyl-[acyl-carrier protein] + proton + Nicotinamide adenine dinucleotide phosphate - reduced <-> (R)-3-Hydroxydecanoyl-[acyl-carrier protein] + Nicotinamide adenine dinucleotide phosphate | cytosol | 1.1.1.100 | AMCSP04_RS04955 | -
3-hydroxyacyl-[acyl-carrier-protein] dehydratase (n-C10:0) | (R)-3-Hydroxydecanoyl-[acyl-carrier protein] -> Water + trans-Dec-2-enoyl-[acyl-carrier protein] | cytosol | 4.2.1.59 | - | -
enoyl-[acyl-carrier-protein] reductase (NADH) (n-C10:0) | proton + Nicotinamide adenine dinucleotide - reduced + trans-Dec-2-enoyl-[acyl-carrier protein] -> Decanoyl-ACP (n-C10:0ACP) + Nicotinamide adenine dinucleotide | cytosol | 1.3.1.9 | - | -
3-oxoacyl-[acyl-carrier-protein] synthase (n-C12:0) | Decanoyl-ACP (n-C10:0ACP) + proton + Malonyl-[acyl-carrier protein] -> 3-Oxododecanoyl-[acyl-carrier protein] + acyl carrier protein + Carbon dioxide | cytosol | 2.3.1.41 | AMCSP04_RS04935 and AMCSP04_RS04960 | -
3-oxoacyl-[acyl-carrier-protein] reductase (n-C12:0) | 3-Oxododecanoyl-[acyl-carrier protein] + proton + Nicotinamide adenine dinucleotide phosphate - reduced <-> (R)-3-Hydroxydodecanoyl-[acyl-carrier protein] + Nicotinamide adenine dinucleotide phosphate | cytosol | 1.1.1.100 | AMCSP04_RS04955 | -
3-hydroxyacyl-[acyl-carrier-protein] dehydratase (n-C12:0) | (R)-3-Hydroxydodecanoyl-[acyl-carrier protein] -> Water + trans-Dodec-2-enoyl-[acyl-carrier protein] | cytosol | 4.2.1.59 | - | -
enoyl-[acyl-carrier-protein] reductase (NADH) (n-C12:0) | proton + Nicotinamide adenine dinucleotide - reduced + trans-Dodec-2-enoyl-[acyl-carrier protein] -> Dodecanoyl-ACP (n-C12:0ACP) + Nicotinamide adenine dinucleotide | cytosol | 1.3.1.9 | - | -
3-oxoacyl-[acyl-carrier-protein] synthase (n-C14:0) | Dodecanoyl-ACP (n-C12:0ACP) + proton + Malonyl-[acyl-carrier protein] -> 3-Oxotetradecanoyl-[acyl-carrier protein] + acyl carrier protein + Carbon dioxide | cytosol | 2.3.1.41 | AMCSP04_RS04960 and AMCSP04_RS04935 | -
3-oxoacyl-[acyl-carrier-protein] reductase (n-C14:0) | 3-Oxotetradecanoyl-[acyl-carrier protein] + proton + Nicotinamide adenine dinucleotide phosphate - reduced <-> (R)-3-Hydroxytetradecanoyl-[acyl-carrier protein] + Nicotinamide adenine dinucleotide phosphate | cytosol | 1.1.1.100 | AMCSP04_RS04955 | -
3-hydroxyacyl-[acyl-carrier-protein] dehydratase (n-C14:0) | (R)-3-Hydroxytetradecanoyl-[acyl-carrier protein] -> Water + trans-Tetradec-2-enoyl-[acyl-carrier protein] | cytosol | 4.2.1.59 | - | -
enoyl-[acyl-carrier-protein] reductase (NADH) (n-C14:0) | proton + Nicotinamide adenine dinucleotide - reduced + trans-Tetradec-2-enoyl-[acyl-carrier protein] -> Myristoyl-ACP (n-C14:0ACP) + Nicotinamide adenine dinucleotide | cytosol | 1.3.1.9 | - | -
3-oxoacyl-[acyl-carrier-protein] synthase (n-C16:0) | proton + Malonyl-[acyl-carrier protein] + Myristoyl-ACP (n-C14:0ACP) -> 3-Oxohexadecanoyl-[acyl-carrier protein] + acyl carrier protein + Carbon dioxide | cytosol | 2.3.1.41 | AMCSP04_RS04935 and AMCSP04_RS04960 | -
3-oxoacyl-[acyl-carrier-protein] reductase (n-C16:0) | 3-Oxohexadecanoyl-[acyl-carrier protein] + proton + Nicotinamide adenine dinucleotide phosphate - reduced <-> R-3-hydroxypalmitoyl-[acyl-carrier protein] + Nicotinamide adenine dinucleotide phosphate | cytosol | 1.1.1.100 | AMCSP04_RS04955 | -
3-hydroxyacyl-[acyl-carrier-protein] dehydratase (n-C16:0) | R-3-hydroxypalmitoyl-[acyl-carrier protein] -> Water + trans-Hexadec-2-enoyl-[acyl-carrier protein] | cytosol | 4.2.1.59 | - | -
enoyl-[acyl-carrier-protein] reductase (NADH) (n-C16:0) | proton + Nicotinamide adenine dinucleotide - reduced + trans-Hexadec-2-enoyl-[acyl-carrier protein] -> Nicotinamide adenine dinucleotide + Palmitoyl-ACP (n-C16:0ACP) | cytosol | 1.3.1.9 | - | -
3-oxoacyl-[acyl-carrier-protein] synthase (n-C18:0) | proton + Malonyl-[acyl-carrier protein] + Palmitoyl-ACP (n-C16:0ACP) -> 3-Oxooctadecanoyl-[acyl-carrier protein] + acyl carrier protein + Carbon dioxide | cytosol | 2.3.1.41 | AMCSP04_RS04960 and AMCSP04_RS04935 | -
3-oxoacyl-[acyl-carrier-protein] reductase (n-C18:0) | 3-Oxooctadecanoyl-[acyl-carrier protein] + proton + Nicotinamide adenine dinucleotide phosphate - reduced <-> (R)-3-Hydroxyoctadecanoyl-[acyl-carrier protein] + Nicotinamide adenine dinucleotide phosphate | cytosol | 1.1.1.100 | AMCSP04_RS04955 | -
3-hydroxyacyl-[acyl-carrier-protein] dehydratase (n-C18:0) | (R)-3-Hydroxyoctadecanoyl-[acyl-carrier protein] -> Water + trans-octadec-2-enoyl-[acyl-carrier protein] | cytosol | 4.2.1.59 | - | -
enoyl-[acyl-carrier-protein] reductase (NADH) (n-C18:0) | proton + Nicotinamide adenine dinucleotide - reduced + trans-octadec-2-enoyl-[acyl-carrier protein] -> Nicotinamide adenine dinucleotide + Octadecanoyl-ACP (n-C18:0ACP) | cytosol | 1.3.1.9 | - | -

Subsystem: Fatty acid synthesis